Peptide metabolism in Staphylococcus aureus subsp aureus TCH60
Subsystem of AGORA2 Staphylococcus aureus subsp aureus TCH60, a genome-scale metabolic model of Staphylococcus aureus subsp aureus TCH60, version 2.01. It holds 18 reactions and 3 genes.

- L-alanyl-L-aspartate + Water <=> L-alanine + L-aspartate in the cytosol. Hydrolysis of L-alanyl-L-aspartate (EC 3.4.11.23), encoded by HMPREF0772_RS06610 or HMPREF0772_RS12175 or HMPREF0772_RS08640.
- L-alanyl-L-glutamine + Water <=> L-alanine + L-glutamine in the cytosol. Hydrolysis of L-alanyl-L-glutamine (EC 3.4.11.23), encoded by HMPREF0772_RS06610 or HMPREF0772_RS12175 or HMPREF0772_RS08640.
- L-alanyl-L-glutamate + Water <=> L-alanine + L-glutamate in the cytosol. Hydrolysis of L-alanyl-L-glutamate (EC 3.4.11.23), encoded by HMPREF0772_RS06610 or HMPREF0772_RS12175 or HMPREF0772_RS08640.
- L-alanylglycine + Water <=> L-alanine + Glycine in the cytosol. Hydrolysis of L-alanylglycine (EC 3.4.11.23), encoded by HMPREF0772_RS06610 or HMPREF0772_RS12175 or HMPREF0772_RS08640.
- L-alanyl-L-histidine + Water <=> L-alanine + L-histidine in the cytosol. Hydrolysis of L-alanyl-L-histidine (EC 3.4.11.23), encoded by HMPREF0772_RS06610 or HMPREF0772_RS12175 or HMPREF0772_RS08640.
- L-alanyl-L-leucine + Water <=> L-alanine + L-leucine in the cytosol. Hydrolysis of L-alanyl-L-leucine (EC 3.4.11.23), encoded by HMPREF0772_RS06610 or HMPREF0772_RS12175 or HMPREF0772_RS08640.
- L-alanyl-L-threonine + Water <=> L-alanine + L-threonine in the cytosol. Hydrolysis of L-alanyl-L-threonine (EC 3.4.11.23), encoded by HMPREF0772_RS06610 or HMPREF0772_RS12175 or HMPREF0772_RS08640.
- Water + L-methionyl-L-alanine <=> L-alanine + L-methionine in the cytosol. Hydrolysis of L-methionyl-L-alanine (EC 3.4.11.23), encoded by HMPREF0772_RS06610 or HMPREF0772_RS12175 or HMPREF0772_RS08640.
- Glycyl-L-methionine + Water <=> Glycine + L-methionine in the cytosol. Hydrolysis of Glycyl-L-methionine (EC 3.4.11.23), encoded by HMPREF0772_RS06610 or HMPREF0772_RS12175 or HMPREF0772_RS08640.
- Glycyl-L-asparagine + Water <=> L-asparagine + Glycine in the cytosol. Hydrolysis of Glycyl-L-asparagine (EC 3.4.11.23), encoded by HMPREF0772_RS06610 or HMPREF0772_RS12175 or HMPREF0772_RS08640.
- Glycyl-L-aspartate + Water <=> L-aspartate + Glycine in the cytosol. Hydrolysis of Glycyl-L-aspartate (EC 3.4.11.23), encoded by HMPREF0772_RS06610 or HMPREF0772_RS12175 or HMPREF0772_RS08640.
- Glycyl-L-glutamine + Water <=> L-glutamine + Glycine in the cytosol. Hydrolysis of Glycyl-L-glutamine (EC 3.4.11.23), encoded by HMPREF0772_RS06610 or HMPREF0772_RS12175 or HMPREF0772_RS08640.
- Glycyl-L-glutamate + Water <=> L-glutamate + Glycine in the cytosol. Hydrolysis of Glycyl-L-glutamate (EC 3.4.11.23), encoded by HMPREF0772_RS06610 or HMPREF0772_RS12175 or HMPREF0772_RS08640.
- Glycylleucine + Water <=> Glycine + L-leucine in the cytosol. Hydrolysis of Glycylleucine (EC 3.4.11.2), encoded by HMPREF0772_RS06610 or HMPREF0772_RS12175 or HMPREF0772_RS08640.
- Glycylphenylalanine + Water <=> Glycine + L-phenylalanine in the cytosol. Hydrolysis of Glycylphenylalanine (EC 3.4.11.2), encoded by HMPREF0772_RS06610 or HMPREF0772_RS12175 or HMPREF0772_RS08640.
- Glycylproline + Water <=> Glycine + L-proline in the cytosol. Hydrolysis of Prolylglycine (EC 3.4.13.18), encoded by HMPREF0772_RS06610 or HMPREF0772_RS12175 or HMPREF0772_RS08640.
- Glycyl-L-tyrosine + Water <=> Glycine + L-tyrosine in the cytosol. Hydrolysis of Glycyl-L-tyrosine (EC 3.4.11.23), encoded by HMPREF0772_RS06610 or HMPREF0772_RS12175 or HMPREF0772_RS08640.
- Gly-Cys + Water => L-cysteine + Glycine in the cytosol. Gly-Cys aminopeptidase, encoded by HMPREF0772_RS06610 or HMPREF0772_RS12175 or HMPREF0772_RS08640.

Genes: HMPREF0772_RS06610, HMPREF0772_RS12175, HMPREF0772_RS08640